Escherichia coli 042 (maitevs/proyecto_redes): Peptide metabolism
Organism: Escherichia coli 042
15 reactions and 10 genes.
The model file names no subsystems; reactions are grouped by the subsystem or pathway that their identifiers have in BiGG, VMH, KEGG or MetaCyc, so a group may be only a fragment of its pathway.

reaction | equation | compartment | EC | gene rule | PMID
Hydrolysis of L-alanyl-L-aspartate | L-alanyl-L-aspartate + H2O <=> L-alanine + L-aspartate | cytosol | - | (EC042_RS00885 or WP_001018194.1) or EC042_RS25260 or EC042_RS13925 or EC042_RS05365 or EC042_RS01590 or EC042_RS04810 or (WP_000133560.1 or EC042_RS14585) or (EC042_RS04810 or EC042_RS25800) | -
Hydrolysis of L-alanyl-L-glutamine | L-alanyl-L-glutamine + H2O <=> L-alanine + L-glutamine | cytosol | - | (EC042_RS00885 or WP_001018194.1) or EC042_RS25260 or EC042_RS13925 or EC042_RS05365 or EC042_RS01590 or EC042_RS04810 or (WP_000133560.1 or EC042_RS14585) or (EC042_RS25800 or EC042_RS04810) | -
Hydrolysis of L-alanyl-L-glutamate | L-alanyl-L-glutamate + H2O <=> L-alanine + L-glutamate | cytosol | - | (EC042_RS00885 or WP_001018194.1) or EC042_RS25260 or EC042_RS13925 or EC042_RS05365 or EC042_RS01590 or EC042_RS04810 or (EC042_RS14585 or WP_000133560.1) or (EC042_RS04810 or EC042_RS25800) | -
Hydrolysis of L-alanylglycine | L-alanylglycine + H2O <=> L-alanine + Glycine | cytosol | - | (EC042_RS00885 or WP_001018194.1) or EC042_RS25260 or EC042_RS13925 or EC042_RS05365 or EC042_RS01590 or EC042_RS04810 or (EC042_RS14585 or WP_000133560.1) or (EC042_RS25800 or EC042_RS04810) | -
Hydrolysis of L-alanyl-L-histidine | L-alanyl-L-histidine + H2O <=> L-alanine + L-histidine | cytosol | - | (WP_001018194.1 or EC042_RS00885) or EC042_RS25260 or EC042_RS13925 or EC042_RS05365 or EC042_RS01590 or EC042_RS04810 or (EC042_RS14585 or WP_000133560.1) or (EC042_RS04810 or EC042_RS25800) | -
Hydrolysis of L-alanyl-L-leucine | L-alanyl-L-leucine + H2O <=> L-alanine + L-leucine | cytosol | - | (EC042_RS00885 or WP_001018194.1) or EC042_RS25260 or EC042_RS13925 or EC042_RS05365 or EC042_RS01590 or EC042_RS04810 or (WP_000133560.1 or EC042_RS14585) or (EC042_RS25800 or EC042_RS04810) | -
Hydrolysis of L-alanyl-L-threonine | L-alanyl-L-threonine + H2O <=> L-alanine + L-threonine | cytosol | - | (WP_001018194.1 or EC042_RS00885) or EC042_RS25260 or EC042_RS13925 or EC042_RS05365 or EC042_RS01590 or EC042_RS04810 or (EC042_RS14585 or WP_000133560.1) or (EC042_RS04810 or EC042_RS25800) | -
Hydrolysis of L-methionyl-L-alanine | H2O + L-methionyl-L-alanine <=> L-alanine + L-methionine | cytosol | - | (EC042_RS00885 or WP_001018194.1) or EC042_RS25260 or EC042_RS13925 or EC042_RS05365 or EC042_RS01590 or EC042_RS04810 or (WP_000133560.1 or EC042_RS14585) or (EC042_RS04810 or EC042_RS25800) | -
Hydrolysis of Glycyl-L-methionine | Glycyl-L-methionine + H2O <=> Glycine + L-methionine | cytosol | - | (WP_001018194.1 or EC042_RS00885) or EC042_RS25260 or EC042_RS13925 or EC042_RS05365 or EC042_RS01590 or EC042_RS04810 or (EC042_RS14585 or WP_000133560.1) or (EC042_RS25800 or EC042_RS04810) | -
Hydrolysis of Glycyl-L-asparagine | Glycyl-L-asparagine + H2O <=> L-asparagine + Glycine | cytosol | - | (WP_001018194.1 or EC042_RS00885) or EC042_RS25260 or EC042_RS13925 or EC042_RS05365 or EC042_RS01590 or EC042_RS04810 or (EC042_RS14585 or WP_000133560.1) or (EC042_RS04810 or EC042_RS25800) | -
Hydrolysis of Glycyl-L-aspartate | Glycyl-L-aspartate + H2O <=> L-aspartate + Glycine | cytosol | - | (WP_001018194.1 or EC042_RS00885) or EC042_RS25260 or EC042_RS13925 or EC042_RS05365 or EC042_RS01590 or EC042_RS04810 or (EC042_RS14585 or WP_000133560.1) or (EC042_RS25800 or EC042_RS04810) | -
Hydrolysis of Glycyl-L-glutamine | Glycyl-L-glutamine + H2O <=> L-glutamine + Glycine | cytosol | - | (WP_001018194.1 or EC042_RS00885) or EC042_RS25260 or EC042_RS13925 or EC042_RS05365 or EC042_RS01590 or EC042_RS04810 or (EC042_RS14585 or WP_000133560.1) or (EC042_RS25800 or EC042_RS04810) | -
Hydrolysis of Glycyl-L-glutamate | Glycyl-L-glutamate + H2O <=> L-glutamate + Glycine | cytosol | - | (EC042_RS00885 or WP_001018194.1) or EC042_RS25260 or EC042_RS13925 or EC042_RS05365 or EC042_RS01590 or EC042_RS04810 or (EC042_RS14585 or WP_000133560.1) or (EC042_RS25800 or EC042_RS04810) | -
Hydrolysis of Glycyl-L-tyrosine | Glycyl-L-tyrosine + H2O <=> Glycine + L-tyrosine | cytosol | - | (WP_001018194.1 or EC042_RS00885) or EC042_RS25260 or EC042_RS13925 or EC042_RS05365 or EC042_RS01590 or EC042_RS04810 or (EC042_RS14585 or WP_000133560.1) or (EC042_RS25800 or EC042_RS04810) | -
Gly-Cys aminopeptidase | Gly-Cys + H2O => L-cysteine + Glycine | cytosol | - | (EC042_RS00885 or WP_001018194.1) or EC042_RS25260 or EC042_RS13925 or EC042_RS05365 or EC042_RS01590 or EC042_RS04810 or (EC042_RS14585 or WP_000133560.1) or (EC042_RS25800 or EC042_RS04810) | -